One subsystem of AGORA2 Escherichia coli B093, a genome-scale metabolic model of Escherichia coli B093, version 2.01: 18 reactions and 28 genes.

1. 5-Hydroxy-L-Tryptophan Decarboxy-Lyase, EC 4.1.1.28
   5-hydroxy-L-tryptophan + H+ -> CO2 + Serotonin  (cytosol)
   Genes: WP_001005579.1 or ESNG_RS02935

2. 5-Hydroxykynurenamine Decarboxy-Lyase, EC 4.1.1.28
   5-hydroxykynurenine + H+ -> 5-Hydroxykynurenamine + CO2  (cytosol)
   Genes: WP_001005579.1 or ESNG_RS02935

3. Acetyl Coenzyme A C-Acetyltransferase, EC 2.3.1.9
   2 Acetyl-CoA <-> Acetoacetyl-CoA + CoA  (cytosol)
   Genes: (WP_000438699.1 or ESNG_RS10320 or ESNG_RS12700 or ESNG_RS05505 or WP_000531921.1) or (WP_000656025.1 or WP_000786532.1 or ESNG_RS19350 or ESNG_RS05505 or ESNG_RS10320 or ESNG_RS12700)

4. anthranilate synthase, EC 4.1.3.27
   chorismate + L-glutamine -> anthranilate + L-glutamate + H+ + Pyruvate  (cytosol)
   Genes: 550674.3.3237_2_5.peg or 550674.3.3238_1.peg

5. anthranilate phosphoribosyltransferase, EC 2.4.2.18
   anthranilate + 5-Phospho-alpha-D-ribose 1-diphosphate -> Diphosphate + N-(5-Phospho-D-ribosyl)anthranilate  (cytosol)
   Genes: 550674.3.3237_2_5.peg

6. phosphoribosylanthranilate isomerase, EC 5.3.1.24
   N-(5-Phospho-D-ribosyl)anthranilate <-> 1-(2-Carboxyphenylamino)-1-deoxy-D-ribulose 5-phosphate  (cytosol)
   Genes: 550674.3.3236_9_6.peg

7. indole-3-glycerol-phosphate synthase, EC 4.1.1.48
   1-(2-Carboxyphenylamino)-1-deoxy-D-ribulose 5-phosphate + H+ -> C-(3-Indolyl)-glycerol 3-phosphate + CO2 + H2O  (cytosol)
   Genes: 550674.3.3236_9_6.peg

8. tryptophan synthase (indoleglycerol phosphate), EC 4.2.1.20
   C-(3-Indolyl)-glycerol 3-phosphate + L-serine -> Glyceraldehyde 3-phosphate + H2O + L-tryptophan  (cytosol)
   Genes: 550674.3.3234_10.peg or 550674.3.3235_11.peg

9. (1S,2R)-1-C-(indol-3-yl)glycerol 3-phosphate, EC 4.2.1.20
   C-(3-Indolyl)-glycerol 3-phosphate <-> Glyceraldehyde 3-phosphate + Indole  (cytosol)
   Genes: (ESNG_RS08450 and ESNG_RS08445) or ESNG_RS02205

10. tryptophan synthase (indole), EC 4.2.1.122, 4.2.1.20
   Indole + L-serine -> H2O + L-tryptophan  (cytosol)
   Genes: (ESNG_RS08450 and ESNG_RS08445) or ESNG_RS02205

11. L-Tryptophan Decarboxy-Lyase, EC 4.1.1.28
   H+ + L-tryptophan -> CO2 + Tryptamine  (cytosol)
   Genes: WP_001005579.1 or ESNG_RS02935

12. Tryptophan 2-monooxygenase, EC 1.13.12.3
   O2 + L-tryptophan -> CO2 + H2O + Indole-3-acetamide  (cytosol)

13. Tryptophanase (L-tryptophan) irreversible
   H2O + L-tryptophan -> Indole + Ammonium + Pyruvate  (cytosol)

14. anthranilate synthase 2, EC 4.1.3.27
   chorismate + Ammonium -> anthranilate + H2O + H+ + Pyruvate  (cytosol)
   Genes: (ESNG_RS08430 and ESNG_RS08435) or (WP_000052211.1 or ESNG_RS04935)

15. 5-(2-Formylethyl)-4,6-dihydroxypicolinate: NADP+ Oxidoreductase
   5-(beta-Formylethyl)-4,6-dihydroxypicolinate + H2O + NADP+ <-> 5-(beta-Carboxyethyl)-4,6-dihydroxypicolinate + 2 H+ + NADPH  (cytosol)
   Genes: WP_000799946.1 or ESNG_RS13425 or WP_001289165.1

16. 5-(2-Formylethyl)-4,6-dihydroxypicolinate: NAD+ Oxidoreductase
   5-(beta-Formylethyl)-4,6-dihydroxypicolinate + H2O + NAD+ <-> 5-(beta-Carboxyethyl)-4,6-dihydroxypicolinate + 2 H+ + NADH  (cytosol)
   Genes: WP_001289165.1 or ESNG_RS13425 or WP_000799946.1

17. Catalase, EC 1.11.1.6
   2 3-hydroxyanthranilate + 4 O2 -> Cinnavalininate + 2 Hydrogen peroxide + 4 H+ + 2 superoxide  (cytosol)
   Genes: ESNG_RS15730 or ESNG_RS02870

18. Picolinic Acid Decarboxylase, EC 4.1.1.45
   cis,cis-2-amino-3-(3-oxoprop-1-enyl)but-2-enedioate + H+ -> 2-aminomuconate 6-semialdehyde(1-) + CO2  (cytosol)
   Genes: WP_001361659.1

Genes: WP_001005579.1, ESNG_RS02935, WP_000438699.1, ESNG_RS10320, ESNG_RS12700, ESNG_RS05505, WP_000531921.1, WP_000656025.1, WP_000786532.1, ESNG_RS19350, 550674.3.3237_2_5.peg, 550674.3.3238_1.peg, ESNG_RS08430, ESNG_RS08435, WP_000052211.1, ESNG_RS04935, WP_000799946.1, ESNG_RS13425, WP_001289165.1, ESNG_RS15730, ESNG_RS02870, 550674.3.3236_9_6.peg, WP_001361659.1, 550674.3.3234_10.peg, 550674.3.3235_11.peg, ESNG_RS08450, ESNG_RS08445, ESNG_RS02205

Subsystem: Tryptophan metabolism